Tryptophan metabolism in an organism or community that the file does not name
Subsystem of bin76.mdl (vicru93/Community-scale-metabolic-modelling-in-AD), a genome-scale metabolic model of an organism or community that the file does not name. It holds 4 reactions and 10 genes.
The model file names no subsystems; reactions are grouped by the subsystem or pathway that their identifiers have in BiGG, VMH, KEGG or MetaCyc, so a group may be only a fragment of its pathway.

- H2O + 3-Hydroxy-L-kynurenine → L-Alanine + H+ + 3-Hydroxyanthranilate in the cytosol. 3-Hydroxy-L-kynurenine hydrolase (EC 3.7.1.3), encoded by bin76.fa_assembly.RAST.CDS.12_mRNA and bin76.fa_assembly.RAST.CDS.12.
- H2O + L-Kynurenine ⇌ L-Alanine + H+ + Anthranilate in the cytosol. L-Kynurenine hydrolase (EC 3.7.1.3), encoded by bin76.fa_assembly.RAST.CDS.12_mRNA and bin76.fa_assembly.RAST.CDS.12.
- H2O + L-Tryptophan → NH3 + Pyruvate + indol in the cytosol. L-tryptophan indole-lyase (deaminating; pyruvate-forming) (EC 4.1.99.1), encoded by bin76.fa_assembly.RAST.CDS.1154 and bin76.fa_assembly.RAST.CDS.1637_mRNA and bin76.fa_assembly.RAST.CDS.1154_mRNA and bin76.fa_assembly.RAST.CDS.1680 and bin76.fa_assembly.RAST.CDS.948 and bin76.fa_assembly.RAST.CDS.1680_mRNA and bin76.fa_assembly.RAST.CDS.1637 and bin76.fa_assembly.RAST.CDS.948_mRNA.
- 2-Amino-3-carboxymuconate semialdehyde → H2O + Quinolinate in the cytosol. rxn02989, no gene assigned.